Path2Models BMID000000141746: Lysine biosynthesis
Organism: Rickettsia prowazekii str. GvV257
11 reactions and 10 genes.
The model assigns no subsystems; reactions are grouped by the KEGG pathway of their KEGG reaction, so a group may be only a fragment of its pathway. Arrows are two-way because the pipeline did not curate directions.

1. ATP:L-aspartate 4-phosphotransferase (MNXR861_i), EC 2.7.2.4
   ATP + L-aspartate(1-) ⇌ 4-phosphonato-L-aspartic acid(2-) + ADP  (intracellular)
   Genes: MA5_00725
   KEGG R00480

2. L-Aspartate-4-semialdehyde:NADP+ oxidoreductase (phosphorylating) (MNXR832_i), EC 1.2.1.11
   H(+) + 4-phosphonato-L-aspartic acid(2-) + NADPH ⇌ L-aspartate 4-semialdehyde + NADP(+) + phosphate  (intracellular)
   Genes: MA5_02905
   KEGG R02291

3. L-aspartate-4-semialdehyde hydro-lyase [adding pyruvate and cyclizing; (2S,4S)-4-hydroxy-2,3,4,5-tetrahydrodipicolinate-forming] (MNXR61396_i), EC 4.3.3.-, 4.3.3.7
   pyruvate + L-aspartate 4-semialdehyde ⇌ H(+) + H2O + (4S)-4-hydroxy-2,3,4,5-tetrahydro-(2S)-dipicolinate  (intracellular)
   Genes: MA5_03445
   KEGG R10147

4. 2,3,4,5-Tetrahydrodipicolinate:NADP+ oxidoreductase (MNXR1556_i), EC 1.3.1.26
   H(+) + NADPH + (S)-2,3-dihydrodipicolinate ⇌ (S)-2,3,4,5-tetrahydrodipicolinate(2-) + NADP(+)  (intracellular)
   Genes: MA5_02080
   KEGG R04199

5. 2,3,4,5-Tetrahydrodipicolinate:NAD+ oxidoreductase (MNXR15595_i), EC 1.3.1.26
   H(+) + NADH(2-) + (S)-2,3-dihydrodipicolinate ⇌ (S)-2,3,4,5-tetrahydrodipicolinate(2-) + NAD(+)  (intracellular)
   Genes: MA5_02080
   KEGG R04198

6. Succinyl-CoA:2,3,4,5-tetrahydropyridine-2,6-dicarboxylate N-succinyltransferase (MNXR5036_i), EC 2.3.1.117
   H2O + (S)-2,3,4,5-tetrahydrodipicolinate(2-) + succinyl-CoA(5-) ⇌ CoA + L-2-succinylamino-6-oxoheptanedioate(3-)  (intracellular)
   Genes: MA5_02310
   KEGG R04365

7. UDP-N-acetylmuramoyl-L-alanyl-D-glutamyl-meso-2,6-diaminoheptanedioate:D-alanyl-D-alanine ligase(ADP-forming) (MNXR5251_i), EC 6.3.2.10, 6.3.2.15
   H(+) + UDP-N-acetylmuramoyl-L-alanyl-D-glutamyl-6-carboxy-L-lysyl-D-alanyl-D-alanine + ADP + phosphate ⇌ UDP-N-acetylmuramoyl-L-alanyl-D-gamma-glutamyl-meso-2,6-diaminoheptanedioate(4-) + ATP + D-alanyl-D-alanine  (intracellular)
   Genes: MA5_04220
   KEGG R04617

8. UDP-N-acetylmuramoyl-L-alanyl-D-glutamate:(L)-meso-2,6-diaminoheptanedioate gamma-ligase (ADP-forming) (MNXR5186_i), EC 6.3.2.13
   H(+) + UDP-N-acetylmuramoyl-L-alanyl-D-gamma-glutamyl-meso-2,6-diaminoheptanedioate(4-) + ADP + phosphate ⇌ ATP + meso-2,6-diaminopimelic acid dizwitterion + UDP-N-acetylmuramoyl-L-alanyl-D-glutamate(4-)  (intracellular)
   Genes: MA5_04225
   KEGG R02788

9. LL-2,6-Diaminoheptanedioate 2-epimerase (MNXR1432_i), EC 5.1.1.7
   (2S,6S)-2,6-diaminopimelic acid dizwitterion ⇌ meso-2,6-diaminopimelic acid dizwitterion  (intracellular)
   Genes: MA5_03375
   KEGG R02735

10. N-Succinyl-LL-2,6-diaminoheptanedioate amidohydrolase (MNXR4792_i), EC 3.5.1.18
   succinate(2-) + (2S,6S)-2,6-diaminopimelic acid dizwitterion ⇌ N-(3-carboxylatopropionyl)-LL-2,6-diaminopimelate(2-) + H2O  (intracellular)
   Genes: MA5_01315
   KEGG R02734

11. 2-Hydroxybutane-1,2,4-tricarboxylate hydro-lyase (MNXR3441_i), EC 4.2.1.114, 4.2.1.36, 4.2.1.79
   H2O + but-1-ene-1,2,4-tricarboxylate ⇌ (2R)-homocitrate  (intracellular)
   Genes: MA5_00955
   KEGG R03444

Genes: MA5_00725, MA5_02905, MA5_04220, MA5_03445, MA5_02080, MA5_02310, MA5_01315, MA5_03375, MA5_04225, MA5_00955